A KEGG organism pathway
Organism: Methanosarcina siciliae T4/M (Prokaryotes > Archaea > Methanobacteriota > Methanosarcina)
Projected from a reference pathway through KEGG orthologs, so not all of it need apply to this organism.

## Reaction sequence 1
Step 1: L-Glutamate => 4-Aminobutanoate. L-Glutamate <=> 4-Aminobutanoate + CO2 (R00261, EC 4.1.1.15). Catalysed by glutamate decarboxylase: MSSIT_1851.
Step 2: 4-Aminobutanoate <=> Succinate semialdehyde. 4-Aminobutanoate + 2-Oxoglutarate <=> Succinate semialdehyde + L-Glutamate (R01648, EC 2.6.1.19). Catalysed by 4-aminobutyrate aminotransferase: MSSIT_2550.
Step 3: Succinate semialdehyde => Succinate. Succinate semialdehyde + NAD+ + H2O <=> Succinate + NADH + H+ (R00713, EC 1.2.1.16). Catalysed by succinate-semialdehyde dehydrogenase / glutarate-semialdehyde dehydrogenase: MSSIT_2715. Alternatively: Succinate semialdehyde + NADP+ + H2O <=> Succinate + NADPH + H+ (R00714, EC 1.2.1.16, 1.2.1.79). Catalysed by succinate-semialdehyde dehydrogenase / glutarate-semialdehyde dehydrogenase: MSSIT_2715.

## Further reactions
* Acetyl-CoA <=> Acetoacetyl-CoA. 2 Acetyl-CoA <=> CoA + Acetoacetyl-CoA (R00238, EC 2.3.1.9). Catalysed by acetyl-CoA C-acetyltransferase: MSSIT_3384.
* Acetoacetyl-CoA + Acetyl-CoA => (S)-3-Hydroxy-3-methylglutaryl-CoA. (S)-3-Hydroxy-3-methylglutaryl-CoA + CoA <=> Acetyl-CoA + H2O + Acetoacetyl-CoA (R01978, EC 2.3.3.10). Catalysed by hydroxymethylglutaryl-CoA synthase: MSSIT_3383.
* Acetone <=> Propan-2-ol. Acetone + NADPH + H+ <=> Propan-2-ol + NADP+ (R01550, EC 1.1.1.80). Catalysed by isopropanol dehydrogenase (NADP+): MSSIT_1932.
* (R)-Malate <=> Pyruvate. (R)-Malate + NAD+ <=> Pyruvate + CO2 + NADH + H+ (R00215, EC 1.1.1.83). Catalysed by tartrate dehydrogenase/decarboxylase / D-malate dehydrogenase: MSSIT_0165.
* Pyruvate => (S)-2-Acetolactate. (S)-2-Acetolactate + CO2 <=> 2 Pyruvate (R00226, EC 2.2.1.6). Catalysed by acetolactate synthase I/II/III large subunit: MSSIT_2714, MSSIT_3193, MSSIT_2445, MSSIT_1844; acetolactate synthase I/III small subunit: MSSIT_3192.
* (S)-2-Acetolactate => (R)-Acetoin. (S)-2-Acetolactate <=> (R)-Acetoin + CO2 (R02948, EC 4.1.1.5). Catalysed by acetolactate decarboxylase: MSSIT_3152.
* Pyruvate => Acetyl-CoA. 2 Reduced ferredoxin + Acetyl-CoA + CO2 + 2 H+ <=> 2 Oxidized ferredoxin + Pyruvate + CoA (R01196, EC 1.2.7.1, 1.2.7.11). Catalysed by pyruvate ferredoxin oxidoreductase alpha subunit: MSSIT_3923; pyruvate ferredoxin oxidoreductase beta subunit: MSSIT_3922, MSSIT_2114; pyruvate ferredoxin oxidoreductase delta subunit: MSSIT_3924; pyruvate ferredoxin oxidoreductase gamma subunit: MSSIT_3925; 2-oxoglutarate/2-oxoacid ferredoxin oxidoreductase subunit alpha: MSSIT_2644; 2-oxoglutarate/2-oxoacid ferredoxin oxidoreductase subunit beta: MSSIT_2643.

## Compounds on the reference map, across all species
Pyruvate; Acetyl-CoA; L-Glutamate; 2-Oxoglutarate; Succinate; Succinyl-CoA; Fumarate; Methanol; Butanoyl-CoA; Acetoacetate; Acetone; Succinate semialdehyde; Butanoic acid; Acetoacetyl-CoA; 4-Aminobutanoate; (S)-3-Hydroxy-3-methylglutaryl-CoA; (R)-Malate; Diacetyl; (R)-Acetoin; Crotonoyl-CoA; 4-Hydroxybutanoic acid; (R)-3-Hydroxybutanoate; (S)-3-Hydroxybutanoyl-CoA; Maleic acid; Butanal; (S)-Acetoin; Propan-2-ol; Vinylacetyl-CoA; Glutaconyl-1-CoA; Butanoylphosphate; 2-Hydroxyglutarate; (R,R)-Butane-2,3-diol; (S,S)-Butane-2,3-diol; 2-Hydroxyglutaryl-CoA; (R)-3-Hydroxybutanoyl-CoA; (R)-3-((R)-3-Hydroxybutanoyloxy)butanoate; (S)-2-Acetolactate; 1-Butanol; Poly-beta-hydroxybutyrate; 3-Butynoate; 3-Butyn-1-al; 3-Butyn-1-ol; 4-Hydroxybutyryl-CoA; Methyl acetate; meso-2,3-Butanediol; Propane; Butane

Name of this pathway: Butanoate metabolism - Methanosarcina siciliae T4/M
KEGG pathway msw00650
Class: Metabolism > Carbohydrate metabolism

## Modules complete in this genome
* GABA (gamma-Aminobutyrate) shunt (M00027)

## Related pathways
* Glycolysis / Gluconeogenesis; Citrate cycle (TCA cycle); Alanine, aspartate and glutamate metabolism; Arginine and proline metabolism; Pyruvate metabolism; Vitamin B6 metabolism
